Cardiolipin Biosynthesis CL(20:2(11Z,14Z)/20:3(11Z,14Z,17Z)/18:0/18:2(9Z,12Z)) (SMP0332844)

Organism: Mus musculus
Category: Metabolite Pathway / Metabolic

Summary
Cardiolipin (CL) is an important component of the inner mitochondrial membrane where it constitutes about 20% of the total lipid composition. It is essential for the optimal function of numerous enzymes that are involved in mitochondrial energy metabolism (Wikipedia). Cardiolipin biosynthesis occurs mainly in the mitochondria, but there also exists an alternative synthesis route for CDP-diacylglycerol that takes place in the endoplasmic reticulum. This second route may supplement this pathway. All membrane-localized enzymes are coloured dark green in the image. First, dihydroxyacetone phosphate (or glycerone phosphate) from glycolysis is used by the cytosolic enzyme glycerol-3-phosphate dehydrogenase [NAD(+)] to synthesize sn-glycerol 3-phosphate. Second, the mitochondrial outer membrane enzyme glycerol-3-phosphate acyltransferase esterifies an acyl-group to the sn-1 position of sn-glycerol 3-phosphate to form 1-acyl-sn-glycerol 3-phosphate (lysophosphatidic acid or LPA). Third, the enzyme 1-acyl-sn-glycerol-3-phosphate acyltransferase converts LPA into phosphatidic acid (PA or 1,2-diacyl-sn-glycerol 3-phosphate) by esterifying an acyl-group to the sn-2 position of the glycerol backbone. PA is then transferred to the inner mitochondrial membrane to continue cardiolipin synthesis. Fourth, magnesium-dependent phosphatidate cytidylyltransferase catalyzes the conversion of PA into CDP-diacylglycerol. Fifth, CDP-diacylglycerol--glycerol-3-phosphate 3-phosphatidyltransferase synthesizes phosphatidylglycerophosphate (PGP). Sixth, phosphatidylglycerophosphatase and protein-tyrosine phosphatase dephosphorylates PGP to form phosphatidylglycerol (PG). Last, cardiolipin synthase catalyzes the synthesis of cardiolipin by transferring a phosphatidyl group from a second CDP-diacylglycerol to PG. It requires a divalent metal cation cofactor.

Reactions among these elements
1. Dihydroxyacetone phosphate + NADH => Glycerol 3-phosphate + NAD; catalysed by Glycerol-3-phosphate dehydrogenase [NAD(+)], cytoplasmic (Gpd1)
2. Eicosadienoyl-CoA + Glycerol 3-phosphate => Coenzyme A + LysoPA(20:2(11Z,14Z)/0:0); catalysed by Glycerol-3-phosphate acyltransferase (Gpam)

Proteins
Glycerol-3-phosphate dehydrogenase [NAD(+)], cytoplasmic (Gpd1, P13707); Glycerol-3-phosphate dehydrogenase [NAD(+)], cytoplasmic (Gpd1, Q5DTS5); 1-Acyl-sn-glycerol-3-phosphate acyltransferase epsilon (Agpat5, Q9D1E8); 1-acyl-sn-glycerol-3-phosphate acyltransferase epsilon (Agpat5, Q8CGN6); Phosphatidate cytidylyltransferase 2 (Cds2, Q99L43); Phosphatidate cytidylyltransferase 2 (Cds2, Q6NSU1); CDP-diacylglycerol--glycerol-3-phosphate 3-phosphatidyltransferase, mitochondrial (Pgs1, Q8BHF7); CDP-diacylglycerol--glycerol-3-phosphate 3-phosphatidyltransferase, mitochondrial (Pgs1, Q8R4R7); Phosphatidylglycerophosphatase and protein-tyrosine phosphatase 1 (Ptpmt1, Q66GT5); Phosphatidylglycerophosphatase and protein-tyrosine phosphatase 1 (Ptpmt1, Q9D622); Glycerol-3-phosphate acyltransferase; Cardiolipin synthase

Genes in the diagram
Gpam, Crls1

Metabolites
CDP-DG(18:0/18:2(9Z,12Z)); Coenzyme A; Cytidine monophosphate; Cytidine triphosphate; Dihydroxyacetone phosphate; Eicosadienoyl-CoA; Eicosatrienoyl-CoA; Glycerol 3-phosphate; Hydrogen Ion; LysoPA(20:2(11Z,14Z)/0:0); NAD; NADH; PG(16:0/16:0); Phosphate; Pyrophosphate; Water

References
PMID 3027100, PMID 3755721, PMID 3015943, PMID 1721057, PMID 16682971, PMID 16141072